Biosynthesis of siderophore group nonribosomal peptides - Corynebacterium diphtheriae NCTC11397
KEGG pathway cdip01053
Organism: Corynebacterium diphtheriae NCTC11397 (Prokaryotes > Bacteria > Actinomycetota > Corynebacterium)
The steps and any description are KEGG's general ones. This genome's genes are matched to them by orthology.
Class: Metabolism > Metabolism of terpenoids and polyketides

Reactions:
- Chorismate <=> Isochorismate (R01717, EC 5.4.4.2). Catalysed by isochorismate synthase: menF (ERS451417_01024).
- 2,3-Dihydroxybenzoate => Enterochelin. 6 ATP + 3 2,3-Dihydroxybenzoate + 3 L-Serine <=> Enterochelin + 6 AMP + 6 Diphosphate (R07644, EC 6.3.2.14). Catalysed by enterobactin synthetase component D / holo-[acyl-carrier protein] synthase: pptA (ERS451417_01497).

Other genes on the map:
- irp2C (ERS451417_02094): putative siderophore biosynthetic protein [K12240; EC 6.2.1.69]
- irp2B (ERS451417_02093): oxidoreductase (NAD-binding)%2C involved in siderophore biosynthesis [K12241]
- irp2E (ERS451417_02096): siderophore biosynthetic protein [K04783; EC 6.3.2.-]
- irp2F (ERS451417_02097): putative siderophore biosynthetic protein [K04784]
